One subsystem of AGORA 1.03 Streptococcus agalactiae A909, a genome-scale metabolic model of Streptococcus agalactiae A909: 11 reactions and 11 genes.

1. acyl-carrier protein synthase, EC 2.7.8.7
   apoprotein + Coenzyme A → acyl carrier protein + proton + adenosine 3,5-bismonophosphate(4-)  (cytosol)
   Genes: g.352.peg.530 or g.352.peg.441

2. Pantothenate Kinase, EC 2.7.1.33
   ATP + (R)-Pantothenate → D-4-Phosphopantothenate + ADP + proton  (cytosol)
   Genes: 205921.3.peg.940

3. Phosphopantothenate-Cysteine Ligase, EC 6.3.2, 6.3.2.5
   D-4-Phosphopantothenate + ATP + L-cysteine → N-((R)-4-Phosphopantothenoyl)-L-cysteine + AMP + proton + Diphosphate  (cytosol)
   Genes: 205921.3.peg.1058

4. Phosphopantothenoylcysteine Decarboxylase, EC 4.1.1.36
   N-((R)-4-Phosphopantothenoyl)-L-cysteine + proton → carbon dioxide + Pantetheine 4-phosphate  (cytosol)
   Genes: 205921.3.peg.1048

5. Phosphopantetheine Adenylyltransferase (Ec 2.7.7.3)
   ATP + proton + Pantetheine 4-phosphate → Dephospho-CoA + Diphosphate  (cytosol)
   Genes: 205921.3.peg.547

6. Dephospho Coenzyme A Kinase, EC 2.7.1.24
   ATP + Dephospho-CoA → ADP + Coenzyme A + proton  (cytosol)
   Genes: 205921.3.peg.1793

7. ATP:Pantothenate 4-Phosphotransferase
   ATP + pantetheine ⇌ ADP + proton + Pantetheine 4-phosphate  (cytosol)
   Genes: g.352.peg.2004

8. (R)-4-Phosphopantothenate:L-Cysteine Ligase Ec:6.3.2.5
   D-4-Phosphopantothenate + CTP + L-cysteine → N-((R)-4-Phosphopantothenoyl)-L-cysteine + CMP + proton + Diphosphate  (cytosol)
   Genes: g.352.peg.335

9. 2 dehydropantoate formaldehyde lyase 3 methyl 2 oxobutanoate forming
   2-Dehydropantoate ⇌ 3-methyl-2-oxobutanoate + formaldehyde  (cytosol)
   Genes: g.352.peg.1157

10. 3-methyl-2-oxobutanoate hydroxymethyltransferase, EC 2.1.2.11
   3-methyl-2-oxobutanoate + Water + 5,10-Methylenetetrahydrofolate → 2-Dehydropantoate + 5,6,7,8-Tetrahydrofolate  (cytosol)
   Genes: g.352.peg.1157

11. 2 dehydropantoate 2 reductase
   2-Dehydropantoate + proton + Nicotinamide adenine dinucleotide phosphate - reduced ⇌ Nicotinamide adenine dinucleotide phosphate + (R)-Pantoate  (cytosol)
   Genes: 205921.3.peg.1661

Subsystem: CoA synthesis